SRR9205876.asm1 (Gibbons-Lab/2021_microbiome_course_data): Lipids
Organism: an organism or community that the file does not name
5 reactions and 6 genes.
The model file names no subsystems; reactions are grouped by the subsystem or pathway that their identifiers have in BiGG, VMH, KEGG or MetaCyc, so a group may be only a fragment of its pathway.

reaction | equation | compartment | EC | gene rule | PMID
ACACT5r_1: Acetyl CoA C acyltransferase  decanoyl CoA | Acetyl-CoA + Decanoyl CoA ⇌ 3-Oxododecanoyl-CoA + CoA | cytosol | 2.3.1.16 | - | -
ACOAD20: Acyl CoA dehydrogenase  2 methylbutnoyl CoA | 2 2-Methylbutanoyl-CoA + O2 → 2 Trans-2-Methylbut-2-enoyl-CoA + 2 H2O | cytosol | 1.3.99.2 | k141_40_154 | -
ACOAD4_1: Acyl CoA dehydrogenase  decanoyl CoA | Decanoyl CoA + NAD+ ⇌ Trans-Dec-2-enoyl-CoA + H+ + NADH | cytosol | 1.3.99.3 | k141_40_154 | -
ACOAD7: Acyl-CoA dehydrogenase (hexadecanoyl-CoA) | NAD+ + Palmitoyl-CoA (n-C16:0CoA) ⇌ H+ + Trans-Hexadec-2-enoyl-CoA + NADH | cytosol | - | k141_40_154 | -
KAS2: B-ketoacyl synthetase (n-C14:0) | Acetyl-CoA + 17 H+ + 6 Malonyl CoA + 12 NADPH → 6 CO2 + 7 CoA + 5 H2O + 12 NADP+ + Tetradecanoate (n-C14:0) | cytosol | 2.3.1.41 | (k141_11_54 and k141_23_164 and k141_37_57 and k141_47_497) or (k141_11_54 and k141_14_79 and k141_23_164 and k141_37_57 and k141_47_497) | -

Genes: k141_40_154, k141_11_54, k141_23_164, k141_37_57, k141_47_497, k141_14_79